One subsystem of Path2Models BMID000000140849, a genome-scale metabolic model of Alicyclobacillus acidocaldarius (strain Tc-4-1): 20 reactions and 17 genes.
The model assigns no subsystems; reactions are grouped by the KEGG pathway of their KEGG reaction, so a group may be only a fragment of its pathway. Arrows are two-way because the pipeline did not curate directions.

- D-fructofuranose 1,6-bisphosphate(4-) <-> D-glyceraldehyde 3-phosphate + glycerone phosphate in the intracellular. D-fructose-1,6-bisphosphate D-glyceraldehyde-3-phosphate-lyase (glycerone-phosphate-forming) (EC 4.1.2.13), encoded by TC41_2255.
- glycerone phosphate <-> D-glyceraldehyde 3-phosphate in the intracellular. D-glyceraldehyde-3-phosphate aldose-ketose-isomerase (EC 5.3.1.1), encoded by TC41_0714.
- D-glyceraldehyde + glycerone phosphate <-> D-fructofuranose 1-phosphate(2-) in the intracellular. D-Fructose 1-phosphate D-glyceraldehyde-3-phosphate-lyase (EC 4.1.2.13), encoded by TC41_2255.
- 2 H(+) + Protein histidine + D-fructofuranose 1-phosphate(2-) <-> beta-D-fructofuranose + Protein N(pi)-phospho-L-histidine in the intracellular. Protein-N(pai)-phosphohistidine:sugar N(pai)-phosphotransferase (EC 2.7.1.69), encoded by TC41_0901.
- 2 H(+) + Protein histidine + D-sorbitol-6-phosphate <-> D-mannitol + Protein N(pi)-phospho-L-histidine in the intracellular. Protein-N(pai)-phosphohistidine:sugar N(pai)-phosphotransferase (EC 2.7.1.69), encoded by TC41_0288 or TC41_0291.
- H(+) + NADH(2-) + beta-D-fructofuranose <-> D-glucitol + NAD(+) in the intracellular. D-Glucitol:NAD+ 2-oxidoreductase (EC 1.1.1.12, 1.1.1.14, 1.1.1.15, 1.1.1.9), encoded by TC41_2611.
- H(+) + NADH(2-) + beta-D-fructofuranose 6-phosphate(2-) <-> NAD(+) + D-sorbitol-6-phosphate in the intracellular. D-Mannitol-1-phosphate:NAD+ 5-oxidoreductase (EC 1.1.1.140, 1.1.1.17), encoded by TC41_0292.
- alpha-D-glucose <-> beta-D-fructofuranose in the intracellular. alpha-D-Glucose aldose-ketose-isomerase (EC 5.3.1.5), encoded by TC41_2305.
- H(+) + ADP + beta-D-fructofuranose 6-phosphate(2-) <-> beta-D-fructofuranose + ATP in the intracellular. ATP:D-fructose 6-phosphotransferase (EC 2.7.1.1, 2.7.1.4), encoded by TC41_2360.
- H(+) + ADP + D-fructofuranose 1-phosphate(2-) <-> beta-D-fructofuranose + ATP in the intracellular. ATP:D-fructose 1-phosphotransferase (EC 2.7.1.3), encoded by TC41_0901.
- H(+) + D-fructofuranose 1,6-bisphosphate(4-) + ADP <-> ATP + D-fructofuranose 1-phosphate(2-) in the intracellular. ATP:D-fructose-1-phosphate 6-phosphotransferase (EC 2.7.1.56), encoded by TC41_0900.
- (S)-lactaldehyde + glycerone phosphate <-> L-fuculose 1-phosphate(2-) in the intracellular. L-Fuculose-1-phosphate lactaldehyde-lyase (EC 4.1.2.17), encoded by TC41_0137.
- H(+) + D-fructofuranose 1,6-bisphosphate(4-) + ADP <-> ATP + beta-D-fructofuranose 6-phosphate(2-) in the intracellular. ATP:D-fructose-6-phosphate 1-phosphotransferase (EC 2.7.1.11), encoded by TC41_2256 or TC41_1504.
- H2O + D-fructofuranose 1,6-bisphosphate(4-) <-> beta-D-fructofuranose 6-phosphate(2-) + phosphate in the intracellular. D-Fructose-1,6-bisphosphate 1-phosphohydrolase (EC 3.1.3.11), encoded by TC41_1504 or TC41_2256.
- beta-D-fructofuranose 6-phosphate(2-) <-> D-mannopyranose 6-phosphate(2-) in the intracellular. D-mannose-6-phosphate aldose-ketose-isomerase (EC 5.3.1.8), encoded by TC41_2271.
- H(+) + D-fructofuranose 1,6-bisphosphate(4-) + phosphate <-> diphosphate(3-) + beta-D-fructofuranose 6-phosphate(2-) in the intracellular. diphosphate:D-fructose-6-phosphate 1-phosphotransferase (EC 2.7.1.90), encoded by TC41_1504 or TC41_2256.
- H(+) + GTP + alpha-D-mannose 1-phosphate(2-) <-> diphosphate(3-) + GDP-alpha-D-mannose in the intracellular. GTP:alpha-D-mannose-1-phosphate guanylyltransferase (EC 2.7.7.13), encoded by TC41_0469.
- H(+) + GDP-alpha-D-mannose + phosphate <-> H(+) + GDP(2-) + alpha-D-mannose 1-phosphate(2-) in the intracellular. GDP:D-mannose-1-phosphate guanylyltransferase (EC 2.7.7.22), encoded by TC41_0469.
- H(+) + L-rhamnulose 1-phosphate(2-) + ADP <-> L-rhamnulose + ATP in the intracellular. ATP:L-rhamnulose 1-phosphotransferase (EC 2.7.1.5), encoded by TC41_0672.
- L-fuculose <-> L-fucose in the intracellular. L-fucose aldose-ketose-isomerase (EC 5.3.1.25, 5.3.1.3), encoded by TC41_0681.

Genes: TC41_2255, TC41_0714, TC41_2256, TC41_1504, TC41_0901, TC41_2611, TC41_2305, TC41_0288, TC41_0291, TC41_2360, TC41_0292, TC41_2271, TC41_0469, TC41_0900, TC41_0672, TC41_0137, TC41_0681

Subsystem: Fructose and mannose metabolism